Exchange/demand reaction in Bacteroides sp. D22
Subsystem of AGORA 1.03 Bacteroides sp. D22, a genome-scale metabolic model of Bacteroides sp. D22. It holds 112 reactions and 104 genes.

reaction | equation | compartment | EC | gene rule | PMID
Demand for ATP, Cytosolic | ATP + H2O -> ADP + H+ + phosphate | cytosol | - | - | -
exchange reaction for Pyridoxamine | Pyridoxamine <-> | extracellular space | - | 585544.3.peg.2025 | -
exchange reaction for Pyridoxal | Pyridoxal <-> | extracellular space | - | 585544.3.peg.2025 | -
exchange reaction for Pyridoxine | Pyridoxine <-> | extracellular space | - | 585544.3.peg.2025 | -
DNA replication | -> DNA replication | cytosol | - | 585544.3.peg.102 and 585544.3.peg.1370 and 585544.3.peg.1543 and 585544.3.peg.2076 and 585544.3.peg.2208 and 585544.3.peg.2364 and 585544.3.peg.2999 and 585544.3.peg.317 and 585544.3.peg.3494 and 585544.3.peg.3550 and 585544.3.peg.4091 and 585544.3.peg.4168 and 585544.3.peg.4470 and 585544.3.peg.4504 and 585544.3.peg.4527 and 585544.3.peg.4532 and 585544.3.peg.4708 and 585544.3.peg.509 and 585544.3.peg.669 and 585544.3.peg.990 | -
Protein biosynthesis | -> Protein biosynthesis | cytosol | - | 585544.3.peg.1172 and 585544.3.peg.1281 and 585544.3.peg.1283 and 585544.3.peg.1284 and 585544.3.peg.1509 and 585544.3.peg.1882 and 585544.3.peg.1883 and 585544.3.peg.1884 and 585544.3.peg.1942 and 585544.3.peg.2452 and 585544.3.peg.2775 and 585544.3.peg.2913 and 585544.3.peg.3420 and 585544.3.peg.3443 and 585544.3.peg.3554 and 585544.3.peg.3558 and 585544.3.peg.3565 and 585544.3.peg.3566 and 585544.3.peg.3567 and 585544.3.peg.3571 and 585544.3.peg.3572 and 585544.3.peg.3574 and 585544.3.peg.3575 and 585544.3.peg.3576 and 585544.3.peg.3577 and 585544.3.peg.3578 and 585544.3.peg.3579 and 585544.3.peg.3580 and 585544.3.peg.3581 and 585544.3.peg.3582 and 585544.3.peg.3583 and 585544.3.peg.3584 and 585544.3.peg.3585 and 585544.3.peg.3586 and 585544.3.peg.3587 and 585544.3.peg.3588 and 585544.3.peg.3589 and 585544.3.peg.3590 and 585544.3.peg.3591 and 585544.3.peg.3592 and 585544.3.peg.3593 and 585544.3.peg.3594 and 585544.3.peg.3598 and 585544.3.peg.3599 and 585544.3.peg.3600 and 585544.3.peg.3601 and 585544.3.peg.3603 and 585544.3.peg.362 and 585544.3.peg.3730 and 585544.3.peg.3821 and 585544.3.peg.3862 and 585544.3.peg.4125 and 585544.3.peg.4126 and 585544.3.peg.4127 and 585544.3.peg.4456 and 585544.3.peg.4550 and 585544.3.peg.4679 and 585544.3.peg.4690 and 585544.3.peg.4691 and 585544.3.peg.47 and 585544.3.peg.4860 and 585544.3.peg.4919 and 585544.3.peg.4920 and 585544.3.peg.506 and 585544.3.peg.573 and 585544.3.peg.578 and 585544.3.peg.604 and 585544.3.peg.612 and 585544.3.peg.624 and 585544.3.peg.625 and 585544.3.peg.626 and 585544.3.peg.689 and 585544.3.peg.733 and 585544.3.peg.905 and 585544.3.peg.991 | -
RNA transcription | -> RNA transcription | cytosol | - | 585544.3.peg.169 and 585544.3.peg.3568 and 585544.3.peg.3569 and 585544.3.peg.3602 and 585544.3.peg.3818 and 585544.3.peg.4528 and 585544.3.peg.4588 and 585544.3.peg.973 | -
Boundary reactions, cytosol, leaves the system: 4-Hydroxy-benzyl alcohol; S-Adenosyl-4-methylthio-2-oxobutanoate; Biotin; 5-Deoxyadenosine; Protoheme.
Boundary reactions, extracellular space, both ways: 2-Oxobutanoate; 4-hydroxybenzoate; 7-Dehydrochenodeoxycholate; 3alpha,12alpha-Dihydroxy-7-oxo-5beta-cholanate; chenodeoxycholate; acetate; N-acetyl-D-glucosamine; Adenosine; Adenosylcobalamin; L-alanine; L-arabinose; Arabinotriose; L-argininium(1+); Arsenobetaine; L-asparagine; Biotin; calcium(2+); Cob(I)alamin; Cob(II)alamin; Cadmium; Cholate; N,N-diacetylchitobiose; Chloride; carbon dioxide; Co2+; chromate; crotonobetaine; Cu2+; Cytidine; 2-deoxyadenosine; Deoxycytidine; laurate; glycochenodeoxycholate; Deoxyguanosine; Deoxyinosine; Deoxyuridine; Fe2+; Fe3+; Formate; galactitol; D-Galacturonate; gamma-butyrobetaine; glycolaldehyde; glycocholate; D-glucuronate; Glycine; glycine betaine; Guanosine; proton; Hydrogen; Water; Hexadecanoate (n-C16:0); Hg2+; Indole; Inosine; Isobutyrate, 2-Methylpropanoate; Isocaproate; Isovalerate, 3-Methylbutanoate; potassium; (R)-lactate; (S)-lactate; L-leucine; L-lysinium(1+); L-methionine; L-methionyl-L-alanine; magnesium; Mn2+; Sodium; Nicotinate; Ammonium; Nitrite; O2; octadecanoate (n-C18:0); Lead; Protoheme; hydrogenphosphate; propionate; Diphosphate; L-proline; Putrescine; L-Rhamnose; L-serine; sulfate; Spermidine; Succinate; Taurine; taurocholate; taurochenodeoxycholate; L-threonine; Thymidine; tetradecanoate (n-C14:0); uracil; Urea; Uridine; L-valine; Xanthine; aldehydo-D-xylose; Zinc.
Boundary reactions, cytosol, both ways: Produced biomass; Sulfur.

Genes: 585544.3.peg.2025, 585544.3.peg.102, 585544.3.peg.1370, 585544.3.peg.1543, 585544.3.peg.2076, 585544.3.peg.2208, 585544.3.peg.2364, 585544.3.peg.2999, 585544.3.peg.317, 585544.3.peg.3494, 585544.3.peg.3550, 585544.3.peg.4091, 585544.3.peg.4168, 585544.3.peg.4470, 585544.3.peg.4504, 585544.3.peg.4527, 585544.3.peg.4532, 585544.3.peg.4708, 585544.3.peg.509, 585544.3.peg.669, 585544.3.peg.990, 585544.3.peg.1172, 585544.3.peg.1281, 585544.3.peg.1283, 585544.3.peg.1284, 585544.3.peg.1509, 585544.3.peg.1882, 585544.3.peg.1883, 585544.3.peg.1884, 585544.3.peg.1942, 585544.3.peg.2452, 585544.3.peg.2775, 585544.3.peg.2913, 585544.3.peg.3420, 585544.3.peg.3443, 585544.3.peg.3554, 585544.3.peg.3558, 585544.3.peg.3565, 585544.3.peg.3566, 585544.3.peg.3567, 585544.3.peg.3571, 585544.3.peg.3572, 585544.3.peg.3574, 585544.3.peg.3575, 585544.3.peg.3576, 585544.3.peg.3577, 585544.3.peg.3578, 585544.3.peg.3579, 585544.3.peg.3580, 585544.3.peg.3581, 585544.3.peg.3582, 585544.3.peg.3583, 585544.3.peg.3584, 585544.3.peg.3585, 585544.3.peg.3586, 585544.3.peg.3587, 585544.3.peg.3588, 585544.3.peg.3589, 585544.3.peg.3590, 585544.3.peg.3591, 585544.3.peg.3592, 585544.3.peg.3593, 585544.3.peg.3594, 585544.3.peg.3598, 585544.3.peg.3599, 585544.3.peg.3600, 585544.3.peg.3601, 585544.3.peg.3603, 585544.3.peg.362, 585544.3.peg.3730, 585544.3.peg.3821, 585544.3.peg.3862, 585544.3.peg.4125, 585544.3.peg.4126, 585544.3.peg.4127, 585544.3.peg.4456, 585544.3.peg.4550, 585544.3.peg.4679, 585544.3.peg.4690, 585544.3.peg.4691, 585544.3.peg.47, 585544.3.peg.4860, 585544.3.peg.4919, 585544.3.peg.4920, 585544.3.peg.506, 585544.3.peg.573, 585544.3.peg.578, 585544.3.peg.604, 585544.3.peg.612, 585544.3.peg.624, 585544.3.peg.625, 585544.3.peg.626, 585544.3.peg.689, 585544.3.peg.733, 585544.3.peg.905, 585544.3.peg.991, 585544.3.peg.169, 585544.3.peg.3568, 585544.3.peg.3569, 585544.3.peg.3602, 585544.3.peg.3818, 585544.3.peg.4528, 585544.3.peg.4588, 585544.3.peg.973